78346.0 (lanl/friendlyNets): Pentose phosphate pathway
Organism: Bifidobacterium ruminantium
10 reactions and 10 genes.
The model file names no subsystems; reactions are grouped by the subsystem or pathway that their identifiers have in BiGG, VMH, KEGG or MetaCyc, so a group may be only a fragment of its pathway.

reaction | equation | compartment | EC | gene rule | PMID
ATP:D-ribose 5-phosphotransferase | ATP + D-Ribose => ADP + H+ + ribose-5-phosphate | cytosol | 2.7.1.15 | MBM6746899.1 | -
D-ribose-5-phosphate aldose-ketose-isomerase | ribose-5-phosphate <=> D-Ribulose5-phosphate | cytosol | 5.3.1.6 | MBM6746158.1 | -
D-Ribulose-5-phosphate 3-epimerase | D-Ribulose5-phosphate <=> D-Xylulose5-phosphate | cytosol | 5.1.3.1 | MBM6746671.1 | -
D-Xylulose 5-phosphate D-glyceraldehyde-3-phosphate-lyase (adding phosphate; acetyl-phosphate-forming) | Phosphate + D-Xylulose5-phosphate => H2O + Glyceraldehyde3-phosphate + Acetylphosphate | cytosol | 4.1.2.22, 4.1.2.9 | MBM6745815.1 | -
sedoheptulose-7-phosphate:D-glyceraldehyde-3-phosphate glyceronetransferase | Sedoheptulose7-phosphate + Glyceraldehyde3-phosphate <=> D-fructose-6-phosphate + D-Erythrose4-phosphate | cytosol | 2.2.1.2 | MBM6746794.1 | -
Sedoheptulose-7-phosphate:D-glyceraldehyde-3-phosphate glycolaldehyde transferase | Glyceraldehyde3-phosphate + Sedoheptulose7-phosphate <=> ribose-5-phosphate + D-Xylulose5-phosphate | cytosol | 2.2.1.1 | MBM6746795.1 | -
ATP:D-ribose-5-phosphate diphosphotransferase | ATP + ribose-5-phosphate <=> AMP + H+ + PRPP | cytosol | 2.7.6.1 | MBM6746898.1 or MBM6746747.1 | -
6-Phospho-D-glucono-1,5-lactone lactonohydrolase | 6-phospho-D-glucono-1-5-lactone + H2O => H+ + 6-Phospho-D-gluconate | cytosol | 3.1.1.31 | MBM6745881.1 | -
6-Phospho-D-gluconate:NADP+ 2-oxidoreductase (decarboxylating) | NADP + 6-Phospho-D-gluconate => NADPH + CO2 + D-Ribulose5-phosphate | cytosol | 1.1.1.351, 1.1.1.44 | MBM6745882.1 | -
Deoxyribokinase | deoxyribose-5-phosphate + ADP + H+ <=> Thyminose + ATP | cytosol | 2.7.1.15 | MBM6746899.1 | -

Genes: MBM6746158.1, MBM6746899.1, MBM6746671.1, MBM6745881.1, MBM6746794.1, MBM6746898.1, MBM6746747.1, MBM6745882.1, MBM6745815.1, MBM6746795.1